MetaCyc:gamma-glutamyl cycle (plant pathway) in an organism or community that the file does not name
Subsystem of Model Exported from COBRA Toolbox (emilpaulitz/PCM), a genome-scale metabolic model of an organism or community that the file does not name. It holds 4 reactions and 4 genes.

reaction | equation | compartment | EC | gene rule | PMID
R00899_EXP_1: L-cysteinylglycine dipeptidase | H2O, water + Cys-Gly + 0.143914 prot_Q8RX72 => Glycine + Cysteine | chloroplast | 3.4.11.1, 3.4.11.2, 3.4.11.23, 3.4.13.- | At4g30910 | -
R00497: gamma-L-glutamyl-L-cysteine:glycine ligase (ADP-forming) | Adenosine 5-triphosphate + Glycine + gamma-L-Glutamyl-L-cysteine + 1.06773 prot_P46416 => Adenosine 5-diphosphate + Orthophosphate + Glutathione + 2 H+, proton | chloroplast | 6.3.2.3 | At5g27380 | -
R00894: L-glutamate:L-cysteine gamma-ligase (ADP-forming) | Adenosine 5-triphosphate + Glutamate + Cysteine + 2.04857 prot_G01012 => Adenosine 5-diphosphate + Orthophosphate + gamma-L-Glutamyl-L-cysteine | chloroplast | 6.3.2.2 | ATTsu_0_4G30260 | -
R00899_EXP_2: L-cysteinylglycine dipeptidase | H2O, water + Cys-Gly + 0.143954 prot_Q944P7 => Glycine + Cysteine | chloroplast | 3.4.11.1, 3.4.11.2, 3.4.11.23, 3.4.13.- | At4g30920 | -

Genes: At5g27380, ATTsu_0_4G30260, At4g30910, At4g30920